A KEGG organism pathway
Organism: Sphingomonas sp. AAP5 (Prokaryotes > Bacteria > Alphaproteobacteria > Sphingomonas)
Genes are placed on KEGG's reference pathway by orthology. The organism may not use every step.

## Reaction sequence 1
(1) Pyruvate + Thiamin diphosphate => 2-(alpha-Hydroxyethyl)thiamine diphosphate. Pyruvate + Thiamin diphosphate <=> 2-(alpha-Hydroxyethyl)thiamine diphosphate + CO2 (R00014, EC 1.2.4.1). Catalysed by pyruvate dehydrogenase E1 component subunit alpha: pdhA (E2E30_08730); pyruvate dehydrogenase E1 component subunit beta: E2E30_08725; pyruvate dehydrogenase E1 component: E2E30_02290.
(2) 2-(alpha-Hydroxyethyl)thiamine diphosphate + Enzyme N6-(lipoyl)lysine <=> [Dihydrolipoyllysine-residue acetyltransferase] S-acetyldihydrolipoyllysine + Thiamin diphosphate (R03270, EC 1.2.4.1). Catalysed by pyruvate dehydrogenase E1 component subunit alpha: pdhA; pyruvate dehydrogenase E1 component subunit beta: E2E30_08725; pyruvate dehydrogenase E1 component: E2E30_02290.
(3) [Dihydrolipoyllysine-residue acetyltransferase] S-acetyldihydrolipoyllysine => Acetyl-CoA + Enzyme N6-(dihydrolipoyl)lysine. Acetyl-CoA + Enzyme N6-(dihydrolipoyl)lysine <=> CoA + [Dihydrolipoyllysine-residue acetyltransferase] S-acetyldihydrolipoyllysine (R02569, EC 2.3.1.12). Catalysed by pyruvate dehydrogenase E2 component (dihydrolipoyllysine-residue acetyltransferase): E2E30_06465.
- Alternative to steps 1-3: Pyruvate => Acetyl-CoA. Pyruvate + CoA + NAD+ <=> Acetyl-CoA + CO2 + NADH + H+ (R00209, EC 1.2.1.104). Catalysed by pyruvate dehydrogenase E1 component subunit alpha: pdhA; pyruvate dehydrogenase E1 component subunit beta: E2E30_08725; pyruvate dehydrogenase E1 component: E2E30_02290; dihydrolipoyl dehydrogenase: lpdA (E2E30_01215), lpdA (E2E30_06450); pyruvate dehydrogenase E2 component (dihydrolipoyllysine-residue acetyltransferase): E2E30_06465.
(4) Enzyme N6-(dihydrolipoyl)lysine <=> Enzyme N6-(lipoyl)lysine. Enzyme N6-(dihydrolipoyl)lysine + NAD+ <=> Enzyme N6-(lipoyl)lysine + NADH + H+ (R07618, EC 1.8.1.4). Catalysed by dihydrolipoyl dehydrogenase: lpdA.

## Reaction sequence 2
(1) Octanoyl-[acp] => [Lipoyl-carrier protein E2]-N6-octanoyl-L-lysine. Octanoyl-[acp] + Lipoyl-carrier protein E2 <=> [Lipoyl-carrier protein E2]-N6-octanoyl-L-lysine + Acyl-carrier protein (R12427, EC 2.3.1.181). Catalysed by lipoyl(octanoyl) transferase: lipB (E2E30_10960).
(2) [Lipoyl-carrier protein E2]-N6-octanoyl-L-lysine => Enzyme N6-(dihydrolipoyl)lysine. [Lipoyl-carrier protein E2]-N6-octanoyl-L-lysine + [Fe-S] cluster scaffold protein carrying a [4Fe-4S]2+ cluster + 2 S-Adenosyl-L-methionine + 2 Reduced [2Fe-2S] ferredoxin + 8 H+ <=> Enzyme N6-(dihydrolipoyl)lysine + [Fe-S] cluster scaffold protein + 2 Hydrogen sulfide + 4 Fe2+ + 2 L-Methionine + 2 5'-Deoxyadenosine + 2 Oxidized [2Fe-2S] ferredoxin (R12423, EC 2.8.1.8). Catalysed by lipoyl synthase: lipA (E2E30_06100).
(3) From the substrate of step 1: Octanoyl-[acp] => [Glycine cleavage system H]-N6-octanoyl-L-lysine. Octanoyl-[acp] + Glycine cleavage system H <=> [Glycine cleavage system H]-N6-octanoyl-L-lysine + Acyl-carrier protein (R12428, EC 2.3.1.181). Catalysed by lipoyl(octanoyl) transferase: lipB.
(4) [Glycine cleavage system H]-N6-octanoyl-L-lysine => Dihydrolipoylprotein. [Glycine cleavage system H]-N6-octanoyl-L-lysine + [Fe-S] cluster scaffold protein carrying a [4Fe-4S]2+ cluster + 2 S-Adenosyl-L-methionine + 2 Reduced [2Fe-2S] ferredoxin + 8 H+ <=> Dihydrolipoylprotein + [Fe-S] cluster scaffold protein + 2 Hydrogen sulfide + 4 Fe2+ + 2 L-Methionine + 2 5'-Deoxyadenosine + 2 Oxidized [2Fe-2S] ferredoxin (R12424, EC 2.8.1.8). Catalysed by lipoyl synthase: lipA.

## Reaction sequence 3
(1) Glycine + Lipoylprotein <=> [Protein]-S8-aminomethyldihydrolipoyllysine + CO2 (R03425, EC 1.4.4.2). Catalysed by glycine cleavage system P protein (glycine dehydrogenase) subunit 1: E2E30_10735; glycine cleavage system P protein (glycine dehydrogenase) subunit 2: E2E30_10730.
(2) [Protein]-S8-aminomethyldihydrolipoyllysine + Tetrahydrofolate <=> Dihydrolipoylprotein + 5,10-Methylenetetrahydrofolate + Ammonia (R04125, EC 2.1.2.10). Catalysed by glycine cleavage system T protein (aminomethyltransferase): gcvT (E2E30_10745).
(3) Dihydrolipoylprotein <=> Lipoylprotein. Dihydrolipoylprotein + NAD+ <=> Lipoylprotein + NADH + H+ (R03815, EC 1.8.1.4). Catalysed by dihydrolipoyl dehydrogenase: lpdA.
(4) From the substrate of step 2: Glycine + Tetrahydrofolate => Ammonia + 5,10-Methylenetetrahydrofolate. Glycine + Tetrahydrofolate + NAD+ <=> 5,10-Methylenetetrahydrofolate + Ammonia + CO2 + NADH + H+ (R01221, EC 1.4.1.27). Catalysed by glycine cleavage system P protein (glycine dehydrogenase) subunit 1: E2E30_10735; glycine cleavage system P protein (glycine dehydrogenase) subunit 2: E2E30_10730; dihydrolipoyl dehydrogenase: lpdA; glycine cleavage system T protein (aminomethyltransferase): gcvT; glycine cleavage system H protein: gcvH (E2E30_10740).

## Further reactions
- Links Enzyme N6-(dihydrolipoyl)lysine + 2-Methylpropanoyl-CoA and [Dihydrolipoyllysine-residue (2-methylpropanoyl)transferase] S-(2-methylpropanoyl)dihydrolipoyllysine. 2-Methylpropanoyl-CoA + Enzyme N6-(dihydrolipoyl)lysine <=> CoA + [Dihydrolipoyllysine-residue (2-methylpropanoyl)transferase] S-(2-methylpropanoyl)dihydrolipoyllysine (R02662, EC 2.3.1.168). Catalysed by 2-oxoisovalerate dehydrogenase E2 component (dihydrolipoyl transacylase): E2E30_17965.
- Links Enzyme N6-(dihydrolipoyl)lysine + (S)-2-Methylbutanoyl-CoA and [Dihydrolipoyllysine-residue (2-methylpropanoyl)transferase] S-(2-methylbutanoyl)dihydrolipoyllysine. (S)-2-Methylbutanoyl-CoA + Enzyme N6-(dihydrolipoyl)lysine <=> CoA + [Dihydrolipoyllysine-residue (2-methylpropanoyl)transferase] S-(2-methylbutanoyl)dihydrolipoyllysine (R03174, EC 2.3.1.168). Catalysed by 2-oxoisovalerate dehydrogenase E2 component (dihydrolipoyl transacylase): E2E30_17965.
- Links Enzyme N6-(dihydrolipoyl)lysine + 3-Methylbutanoyl-CoA and [Dihydrolipoyllysine-residue (2-methylpropanoyl)transferase] S-(3-methylbutanoyl)dihydrolipoyllysine. 3-Methylbutanoyl-CoA + Enzyme N6-(dihydrolipoyl)lysine <=> CoA + [Dihydrolipoyllysine-residue (2-methylpropanoyl)transferase] S-(3-methylbutanoyl)dihydrolipoyllysine (R04097, EC 2.3.1.168). Catalysed by 2-oxoisovalerate dehydrogenase E2 component (dihydrolipoyl transacylase): E2E30_17965.
- 2-Oxoglutarate + Thiamin diphosphate => 3-Carboxy-1-hydroxypropyl-ThPP. 2-Oxoglutarate + Thiamin diphosphate <=> 3-Carboxy-1-hydroxypropyl-ThPP + CO2 (R00621, EC 1.2.4.2). Catalysed by 2-oxoglutarate dehydrogenase E1 component: E2E30_01205.
- 3-Carboxy-1-hydroxypropyl-ThPP + Enzyme N6-(lipoyl)lysine <=> [Dihydrolipoyllysine-residue succinyltransferase] S-succinyldihydrolipoyllysine + Thiamin diphosphate (R03316, EC 1.2.4.2). Catalysed by 2-oxoglutarate dehydrogenase E1 component: E2E30_01205.
- Links Thiamin diphosphate + 3-Methyl-2-oxobutanoic acid and 2-Methyl-1-hydroxypropyl-ThPP. 3-Methyl-2-oxobutanoic acid + Thiamin diphosphate <=> 2-Methyl-1-hydroxypropyl-ThPP + CO2 (R07599, EC 1.2.4.4). Catalysed by 2-oxoisovalerate dehydrogenase E1 component subunit alpha: E2E30_17955; 2-oxoisovalerate dehydrogenase E1 component subunit beta: E2E30_17960.
- Links 2-Methyl-1-hydroxypropyl-ThPP + Enzyme N6-(lipoyl)lysine and Thiamin diphosphate + [Dihydrolipoyllysine-residue (2-methylpropanoyl)transferase] S-(2-methylpropanoyl)dihydrolipoyllysine. 2-Methyl-1-hydroxypropyl-ThPP + Enzyme N6-(lipoyl)lysine <=> [Dihydrolipoyllysine-residue (2-methylpropanoyl)transferase] S-(2-methylpropanoyl)dihydrolipoyllysine + Thiamin diphosphate (R07600, EC 1.2.4.4). Catalysed by 2-oxoisovalerate dehydrogenase E1 component subunit alpha: E2E30_17955; 2-oxoisovalerate dehydrogenase E1 component subunit beta: E2E30_17960.
- Links Thiamin diphosphate + 4-Methyl-2-oxopentanoate and 3-Methyl-1-hydroxybutyl-ThPP. 4-Methyl-2-oxopentanoate + Thiamin diphosphate <=> 3-Methyl-1-hydroxybutyl-ThPP + CO2 (R07601, EC 1.2.4.4). Catalysed by 2-oxoisovalerate dehydrogenase E1 component subunit alpha: E2E30_17955; 2-oxoisovalerate dehydrogenase E1 component subunit beta: E2E30_17960.
- Links 3-Methyl-1-hydroxybutyl-ThPP + Enzyme N6-(lipoyl)lysine and Thiamin diphosphate + [Dihydrolipoyllysine-residue (2-methylpropanoyl)transferase] S-(3-methylbutanoyl)dihydrolipoyllysine. 3-Methyl-1-hydroxybutyl-ThPP + Enzyme N6-(lipoyl)lysine <=> [Dihydrolipoyllysine-residue (2-methylpropanoyl)transferase] S-(3-methylbutanoyl)dihydrolipoyllysine + Thiamin diphosphate (R07602, EC 1.2.4.4). Catalysed by 2-oxoisovalerate dehydrogenase E1 component subunit alpha: E2E30_17955; 2-oxoisovalerate dehydrogenase E1 component subunit beta: E2E30_17960.
- Links Thiamin diphosphate + (S)-3-Methyl-2-oxopentanoic acid and 2-Methyl-1-hydroxybutyl-ThPP. (S)-3-Methyl-2-oxopentanoic acid + Thiamin diphosphate <=> 2-Methyl-1-hydroxybutyl-ThPP + CO2 (R07603, EC 1.2.4.4). Catalysed by 2-oxoisovalerate dehydrogenase E1 component subunit alpha: E2E30_17955; 2-oxoisovalerate dehydrogenase E1 component subunit beta: E2E30_17960.
- Links 2-Methyl-1-hydroxybutyl-ThPP + Enzyme N6-(lipoyl)lysine and Thiamin diphosphate + [Dihydrolipoyllysine-residue (2-methylpropanoyl)transferase] S-(2-methylbutanoyl)dihydrolipoyllysine. 2-Methyl-1-hydroxybutyl-ThPP + Enzyme N6-(lipoyl)lysine <=> [Dihydrolipoyllysine-residue (2-methylpropanoyl)transferase] S-(2-methylbutanoyl)dihydrolipoyllysine + Thiamin diphosphate (R07604, EC 1.2.4.4). Catalysed by 2-oxoisovalerate dehydrogenase E1 component subunit alpha: E2E30_17955; 2-oxoisovalerate dehydrogenase E1 component subunit beta: E2E30_17960.
- [Dihydrolipoyllysine-residue succinyltransferase] S-glutaryldihydrolipoyllysine => Enzyme N6-(dihydrolipoyl)lysine + Glutaryl-CoA. Glutaryl-CoA + Enzyme N6-(dihydrolipoyl)lysine <=> CoA + [Dihydrolipoyllysine-residue succinyltransferase] S-glutaryldihydrolipoyllysine (R02571, EC 2.3.1.61). Catalysed by 2-oxoglutarate dehydrogenase E2 component (dihydrolipoamide succinyltransferase): odhB (E2E30_01210).
- [Dihydrolipoyllysine-residue succinyltransferase] S-succinyldihydrolipoyllysine => Succinyl-CoA + Enzyme N6-(dihydrolipoyl)lysine. Succinyl-CoA + Enzyme N6-(dihydrolipoyl)lysine <=> CoA + [Dihydrolipoyllysine-residue succinyltransferase] S-succinyldihydrolipoyllysine (R02570, EC 2.3.1.61). Catalysed by 2-oxoglutarate dehydrogenase E2 component (dihydrolipoamide succinyltransferase): odhB.

The pathway described above: Lipoic acid metabolism - Sphingomonas sp. AAP5
KEGG pathway saap00785
Class: Metabolism > Metabolism of cofactors and vitamins

## Modules complete in this genome
- Glycine cleavage system (M00621)
- Pyruvate oxidation, pyruvate => acetyl-CoA (M00307)
- Lipoic acid biosynthesis, plants and bacteria, octanoyl-ACP => dihydrolipoyl-E2/H (M00881)
